ecModel (SysBioChalmers/EnzymeConstrained_humanModels): Blood group biosynthesis
Organism: Homo sapiens
12 reactions and 8 genes.

1. (No1) (HMR_8275No1)
   LacCer pool [Golgi apparatus] + UDP-N-acetylglucosamine [Golgi apparatus] + 0.00029869 prot_Q9BYG0 [extracellular] → H+ [Golgi apparatus] + lc3Cer [Golgi apparatus] + UDP [Golgi apparatus]
   Genes: B3GNT5

2. (No1) (HMR_8276No1)
   lc3Cer [Golgi apparatus] + UDP-galactose [Golgi apparatus] + 5.4616e-08 prot_Q9Y2C3 [extracellular] → H+ [Golgi apparatus] + lc4Cer [Golgi apparatus] + UDP [Golgi apparatus]
   Genes: B3GALT5

3. (arm) (arm_HMR_8318)
   CMP-N-acetylneuraminate + lc4Cer → pmet_HMR_8318  (Golgi apparatus)
   Genes: ST3GAL4 or ST3GAL3

4. (No1) (HMR_8318No1)
   0.00047081 prot_Q11206 [extracellular] + pmet_HMR_8318 [Golgi apparatus] → acngalacglcgalgluside heparan sulfate [Golgi apparatus] + CMP [Golgi apparatus]
   Genes: ST3GAL4

5. (No2) (HMR_8318No2)
   8.6806e-06 prot_Q11203 [extracellular] + pmet_HMR_8318 [Golgi apparatus] → acngalacglcgalgluside heparan sulfate [Golgi apparatus] + CMP [Golgi apparatus]
   Genes: ST3GAL3

6. (No1) (HMR_8277No1)
   lc3Cer [Golgi apparatus] + UDP-galactose [Golgi apparatus] + 0.0015694 prot_Q9Y2A9 [extracellular] → H+ [Golgi apparatus] + lactoneotetraosylceramide [Golgi apparatus] + UDP [Golgi apparatus]
   Genes: B3GNT3

7. (No1) (HMR_8278No1)
   lactoneotetraosylceramide [Golgi apparatus] + UDP-N-acetylglucosamine [Golgi apparatus] + 0.0015694 prot_Q9NY97 [extracellular] → H+ [Golgi apparatus] + nLc5Cer [Golgi apparatus] + UDP [Golgi apparatus]
   Genes: B3GNT2

8. UDP-GlcNac:Betagal Beta-1, 3-N-Acetylglucosaminyltransferase 3, Golgi Apparatus (No1) (B3GNT312gNo1)
   nLc5Cer [Golgi apparatus] + UDP-galactose [Golgi apparatus] + 0.0015694 prot_Q9Y2A9 [extracellular] → H+ [Golgi apparatus] + nLc6Cer [Golgi apparatus] + UDP [Golgi apparatus]
   Genes: B3GNT3

9. (No1) (HMR_8305No1)
   nLc6Cer [Golgi apparatus] + UDP-N-acetylglucosamine [Golgi apparatus] + 0.0015694 prot_Q9NY97 [extracellular] → H+ [Golgi apparatus] + nLc7Cer [Golgi apparatus] + UDP [Golgi apparatus]
   Genes: B3GNT2

10. (No1) (HMR_8316No1)
   nLc6Cer [Golgi apparatus] + UDP-N-acetylglucosamine [Golgi apparatus] + 0.003781 prot_Q8N0V5 [extracellular] → G00077 [Golgi apparatus] + H+ [Golgi apparatus] + UDP [Golgi apparatus]
   Genes: GCNT2

11. (No1) (HMR_8337No1)
   CMP-N-acetylneuraminate [Golgi apparatus] + nLc6Cer [Golgi apparatus] + 0.00047081 prot_Q9Y274 [extracellular] → CMP [Golgi apparatus] + H+ [Golgi apparatus] + VI3NeuAc-nLc6Cer [Golgi apparatus]
   Genes: ST3GAL6

12. (No1) (HMR_8325No1)
   CMP-N-acetylneuraminate [Golgi apparatus] + lactoneotetraosylceramide [Golgi apparatus] + 0.00047081 prot_Q9Y274 [extracellular] → CMP [Golgi apparatus] + H+ [Golgi apparatus] + sialyl-3-paragloboside [Golgi apparatus]
   Genes: ST3GAL6

Genes: B3GNT5, B3GALT5, B3GNT3, B3GNT2, GCNT2, ST3GAL4, ST3GAL3, ST3GAL6